GramPositive.modeltemplate (Tjmoutinho/Lactobacillus): Porphyrin and chlorophyll metabolism
Organism: Lactiplantibacillus plantarum WCFS1
7 reactions and 5 genes.
The model file names no subsystems; reactions are grouped by the subsystem or pathway that their identifiers have in BiGG, VMH, KEGG or MetaCyc, so a group may be only a fragment of its pathway.

1. alpha-ribazole 5-phosphate phosphatase, EC 3.1.3.73
   H2O + alpha-Ribazole 5'-phosphate → Phosphate + alpha-Ribazole  (cytosol)
   Genes: fig|220668.9.peg.2331

2. Fe(II):oxygen oxidoreductase, EC 1.16.3.1
   O2 + 4 H+ + 4 Fe2+ ⇌ 2 H2O + 4 fe3  (cytosol)
   Genes: fig|220668.9.peg.2616

3. Adenosyl cobinamide kinase, EC 2.7.1.156
   ATP + Adenosyl cobinamide ⇌ ADP + H+ + Adenosyl cobinamide phosphate  (cytosol)
   Genes: 220668_._9_._peg_._2966

4. rxn04413, EC 2.7.1.156
   GTP + Adenosyl cobinamide ⇌ GDP + H+ + Adenosyl cobinamide phosphate  (cytosol)
   Genes: 220668_._9_._peg_._2966

5. precorrin-8X methylmutase, EC 5.4.1.2, 5.4.99.60
   2 H+ + Cobalt-precorrin 8 ⇌ Cobyrinate  (cytosol)
   Genes: 220668_._9_._peg_._645

6. Precorrin 8X 11,12-methylmutase, EC 5.4.1.2, 5.4.99.61
   3 H+ + Precorrin 8 ⇌ Hydrogenobyrinate  (cytosol)
   Genes: 220668_._9_._peg_._645

7. protoheme ferro-lyase (protoporphyrin-forming), EC 4.99.1.1
   Protoporphyrin + Fe2+ ⇌ Heme + 2 H+  (cytosol)
   Genes: 220668_._9_._peg_._1096